creinhardtii (AuReMe/aureme_docker): Starch metabolism
Organism: Chlamydomonas reinhardtii
6 reactions and 30 genes.

1. glucose-1-phosphate adenylyltransferase (chloroplast) (GLPThi), EC 2.7.7.27
   ATP + D-Glucose 1-phosphate => ADPglucose + Diphosphate  (chloroplast)
   Genes: (Cre13.g567950.t1.2 or Cre07.g331300.t1.2 or Cre16.g683450.t1.2) and Cre03.g188250.t1.2

2. starch synthase (300 glc units) (chloroplast) (STARCH300S)
   300 ADPglucose + H2O => 300 ADP + 300 H+ + starch n=300 repeat units (80 repeat units amylose, 220 repeat units amylopectin, corresponds to maize starch)  (chloroplast)
   Genes: (Cre06.g289850.t1.1 or Cre06.g270100.t1.1 or Cre10.g444700.t1.1) and (Cre12.g521700.t1.2 or Cre03.g185250.t1.2 or Cre16.g665800.t1.2 or Cre16.g663850.t1.1 or (Cre06.g282000.t1.1 or Cre06.g282000.t2.1) or (Cre13.g579598.t1.1 or Cre13.g579598.t2.1) or Cre13.g579582.t1.1 or (Cre04.g215150.t1.2 or Cre04.g215150.t2.1))

3. degradation of starch300 by phosphorylase, amylase, dextrinase, maltase (chloroplast), 1:5 glc-A:g1p (dark-dep rxn) (STARCH300DEGR2A)
   49 H2O + 250 Phosphate + starch n=300 repeat units (80 repeat units amylose, 220 repeat units amylopectin, corresponds to maize starch) => 250 D-Glucose 1-phosphate + 50 alpha-D-glucose  (chloroplast)
   Genes: Cre03.g194700.t1.1 and (Cre07.g336950.t1.1 or Cre12.g552200.t1.2) and (Cre11.g476650.t1.1 or Cre03.g207713.t1.1) and ((Cre08.g385500.t1.2 or Cre08.g385500.t2.1) or Cre08.g362450.t1.2 or Cre08.g384750.t1.1) and (Cre06.g307150.t1.1 or Cre06.g270350.t1.1 or Cre01.g044100.t1.2) Closed in the default model.

4. degradation of starch300 by phosphorylase, amylase, dextrinase, maltase (chloroplast), 1:5 glc-B:g1p (dark-dep rxn) (STARCH300DEGR2B)
   49 H2O + 250 Phosphate + starch n=300 repeat units (80 repeat units amylose, 220 repeat units amylopectin, corresponds to maize starch) => 250 D-Glucose 1-phosphate + 50 beta-D-glucose  (chloroplast)
   Genes: Cre03.g194700.t1.1 and (Cre07.g336950.t1.1 or Cre12.g552200.t1.2) and (Cre11.g476650.t1.1 or Cre03.g207713.t1.1) and ((Cre08.g385500.t1.2 or Cre08.g385500.t2.1) or Cre08.g362450.t1.2 or Cre08.g384750.t1.1) and (Cre06.g307150.t1.1 or Cre06.g270350.t1.1 or Cre01.g044100.t1.2) Closed in the default model.

5. degradation of starch300 by phosphorylase, amylase, dextrinase, maltase (chloroplast), 1:3 glc-A:g1p (light-dep rxn) (STARCH300DEGRA)
   74 H2O + 225 Phosphate + starch n=300 repeat units (80 repeat units amylose, 220 repeat units amylopectin, corresponds to maize starch) => 225 D-Glucose 1-phosphate + 75 alpha-D-glucose  (chloroplast)
   Genes: Cre03.g194700.t1.1 and (Cre07.g336950.t1.1 or Cre12.g552200.t1.2) and (Cre11.g476650.t1.1 or Cre03.g207713.t1.1) and ((Cre08.g385500.t1.2 or Cre08.g385500.t2.1) or Cre08.g362450.t1.2 or Cre08.g384750.t1.1) and (Cre06.g307150.t1.1 or Cre06.g270350.t1.1 or Cre01.g044100.t1.2)

6. degradation of starch300 by phosphorylase, amylase, dextrinase, maltase (chloroplast), 1:3 glc-B:g1p (light-dep rxn) (STARCH300DEGRB)
   74 H2O + 225 Phosphate + starch n=300 repeat units (80 repeat units amylose, 220 repeat units amylopectin, corresponds to maize starch) => 225 D-Glucose 1-phosphate + 75 beta-D-glucose  (chloroplast)
   Genes: Cre03.g194700.t1.1 and (Cre07.g336950.t1.1 or Cre12.g552200.t1.2) and (Cre11.g476650.t1.1 or Cre03.g207713.t1.1) and ((Cre08.g385500.t1.2 or Cre08.g385500.t2.1) or Cre08.g362450.t1.2 or Cre08.g384750.t1.1) and (Cre06.g307150.t1.1 or Cre06.g270350.t1.1 or Cre01.g044100.t1.2)

Genes: Cre13.g567950.t1.2, Cre07.g331300.t1.2, Cre16.g683450.t1.2, Cre03.g188250.t1.2, Cre03.g194700.t1.1, Cre07.g336950.t1.1, Cre12.g552200.t1.2, Cre11.g476650.t1.1, Cre03.g207713.t1.1, Cre08.g385500.t1.2, Cre08.g385500.t2.1, Cre08.g362450.t1.2, Cre08.g384750.t1.1, Cre06.g307150.t1.1, Cre06.g270350.t1.1, Cre01.g044100.t1.2, Cre06.g289850.t1.1, Cre06.g270100.t1.1, Cre10.g444700.t1.1, Cre12.g521700.t1.2, Cre03.g185250.t1.2, Cre16.g665800.t1.2, Cre16.g663850.t1.1, Cre06.g282000.t1.1, Cre06.g282000.t2.1, Cre13.g579598.t1.1, Cre13.g579598.t2.1, Cre13.g579582.t1.1, Cre04.g215150.t1.2, Cre04.g215150.t2.1